modelKMX_Inulinase (edkerk/pcSecYeastSpecies): Transport (part 99 of 111)
Organism: an organism or community that the file does not name
21474 reactions and 269 genes.
The model file names no subsystems; reactions are grouped by the subsystem or pathway that their identifiers have in BiGG, VMH, KEGG or MetaCyc, so a group may be only a fragment of its pathway.

18251. antiport: beta-D-fructose vs urate [e]<=>[c] (r_1426_10_rvs)
   beta-D-fructose [cytoplasm] + urate [extracellular] -> beta-D-fructose [extracellular] + urate [cytoplasm]
   Genes: KLMA_20402

18252. antiport: beta-D-fructose vs urate [e]<=>[c] (r_1426_12_fwd)
   beta-D-fructose [extracellular] + urate [cytoplasm] -> beta-D-fructose [cytoplasm] + urate [extracellular]
   Genes: KLMA_50363

18253. antiport: beta-D-fructose vs urate [e]<=>[c] (r_1426_11_rvs)
   beta-D-fructose [cytoplasm] + urate [extracellular] -> beta-D-fructose [extracellular] + urate [cytoplasm]
   Genes: KLMA_20580

18254. antiport: beta-D-fructose vs urate [e]<=>[c] (r_1426_13_fwd)
   beta-D-fructose [extracellular] + urate [cytoplasm] -> beta-D-fructose [cytoplasm] + urate [extracellular]
   Genes: KLMA_50364

18255. antiport: beta-D-fructose vs urate [e]<=>[c] (r_1426_12_rvs)
   beta-D-fructose [cytoplasm] + urate [extracellular] -> beta-D-fructose [extracellular] + urate [cytoplasm]
   Genes: KLMA_50363

18256. antiport: beta-D-fructose vs urate [e]<=>[c] (r_1426_14_fwd)
   beta-D-fructose [extracellular] + urate [cytoplasm] -> beta-D-fructose [cytoplasm] + urate [extracellular]
   Genes: KLMA_30607

18257. antiport: beta-D-fructose vs urate [e]<=>[c] (r_1426_13_rvs)
   beta-D-fructose [cytoplasm] + urate [extracellular] -> beta-D-fructose [extracellular] + urate [cytoplasm]
   Genes: KLMA_50364

18258. antiport: beta-D-fructose vs urate [e]<=>[c] (r_1426_15_fwd)
   beta-D-fructose [extracellular] + urate [cytoplasm] -> beta-D-fructose [cytoplasm] + urate [extracellular]
   Genes: KLMA_60180

18259. antiport: beta-D-fructose vs urate [e]<=>[c] (r_1426_14_rvs)
   beta-D-fructose [cytoplasm] + urate [extracellular] -> beta-D-fructose [extracellular] + urate [cytoplasm]
   Genes: KLMA_30607

18260. antiport: beta-D-fructose vs urate [e]<=>[c] (r_1426_16_fwd)
   beta-D-fructose [extracellular] + urate [cytoplasm] -> beta-D-fructose [cytoplasm] + urate [extracellular]
   Genes: KLMA_70145

18261. antiport: beta-D-fructose vs urate [e]<=>[c] (r_1426_15_rvs)
   beta-D-fructose [cytoplasm] + urate [extracellular] -> beta-D-fructose [extracellular] + urate [cytoplasm]
   Genes: KLMA_60180

18262. antiport: beta-D-fructose vs urate [e]<=>[c] (r_1426_1_fwd)
   beta-D-fructose [extracellular] + urate [cytoplasm] -> beta-D-fructose [cytoplasm] + urate [extracellular]
   Genes: KLMA_10545

18263. antiport: beta-D-fructose vs urate [e]<=>[c] (r_1426_16_rvs)
   beta-D-fructose [cytoplasm] + urate [extracellular] -> beta-D-fructose [extracellular] + urate [cytoplasm]
   Genes: KLMA_70145

18264. antiport: beta-D-fructose vs urate [e]<=>[c] (r_1426_2_fwd)
   beta-D-fructose [extracellular] + urate [cytoplasm] -> beta-D-fructose [cytoplasm] + urate [extracellular]
   Genes: KLMA_10546

18265. antiport: beta-D-fructose vs urate [e]<=>[c] (r_1426_1_rvs)
   beta-D-fructose [cytoplasm] + urate [extracellular] -> beta-D-fructose [extracellular] + urate [cytoplasm]
   Genes: KLMA_10545

18266. antiport: beta-D-fructose vs urate [e]<=>[c] (r_1426_3_fwd)
   beta-D-fructose [extracellular] + urate [cytoplasm] -> beta-D-fructose [cytoplasm] + urate [extracellular]
   Genes: KLMA_10547

18267. antiport: beta-D-fructose vs urate [e]<=>[c] (r_1426_2_rvs)
   beta-D-fructose [cytoplasm] + urate [extracellular] -> beta-D-fructose [extracellular] + urate [cytoplasm]
   Genes: KLMA_10546

18268. antiport: beta-D-fructose vs urate [e]<=>[c] (r_1426_4_fwd)
   beta-D-fructose [extracellular] + urate [cytoplasm] -> beta-D-fructose [cytoplasm] + urate [extracellular]
   Genes: KLMA_50032

18269. antiport: beta-D-fructose vs urate [e]<=>[c] (r_1426_3_rvs)
   beta-D-fructose [cytoplasm] + urate [extracellular] -> beta-D-fructose [extracellular] + urate [cytoplasm]
   Genes: KLMA_10547

18270. antiport: beta-D-fructose vs urate [e]<=>[c] (r_1426_5_fwd)
   beta-D-fructose [extracellular] + urate [cytoplasm] -> beta-D-fructose [cytoplasm] + urate [extracellular]
   Genes: KLMA_80389

18271. antiport: beta-D-fructose vs urate [e]<=>[c] (r_1426_4_rvs)
   beta-D-fructose [cytoplasm] + urate [extracellular] -> beta-D-fructose [extracellular] + urate [cytoplasm]
   Genes: KLMA_50032

18272. antiport: beta-D-fructose vs urate [e]<=>[c] (r_1426_6_fwd)
   beta-D-fructose [extracellular] + urate [cytoplasm] -> beta-D-fructose [cytoplasm] + urate [extracellular]
   Genes: KLMA_80273

18273. antiport: beta-D-fructose vs urate [e]<=>[c] (r_1426_5_rvs)
   beta-D-fructose [cytoplasm] + urate [extracellular] -> beta-D-fructose [extracellular] + urate [cytoplasm]
   Genes: KLMA_80389

18274. antiport: beta-D-fructose vs urate [e]<=>[c] (r_1426_7_fwd)
   beta-D-fructose [extracellular] + urate [cytoplasm] -> beta-D-fructose [cytoplasm] + urate [extracellular]
   Genes: KLMA_50360

18275. antiport: beta-D-fructose vs urate [e]<=>[c] (r_1426_6_rvs)
   beta-D-fructose [cytoplasm] + urate [extracellular] -> beta-D-fructose [extracellular] + urate [cytoplasm]
   Genes: KLMA_80273

18276. antiport: beta-D-fructose vs urate [e]<=>[c] (r_1426_8_fwd)
   beta-D-fructose [extracellular] + urate [cytoplasm] -> beta-D-fructose [cytoplasm] + urate [extracellular]
   Genes: KLMA_50361

18277. antiport: beta-D-fructose vs urate [e]<=>[c] (r_1426_7_rvs)
   beta-D-fructose [cytoplasm] + urate [extracellular] -> beta-D-fructose [extracellular] + urate [cytoplasm]
   Genes: KLMA_50360

18278. antiport: beta-D-fructose vs urate [e]<=>[c] (r_1426_9_fwd)
   beta-D-fructose [extracellular] + urate [cytoplasm] -> beta-D-fructose [cytoplasm] + urate [extracellular]
   Genes: KLMA_50362

18279. antiport: beta-D-fructose vs urate [e]<=>[c] (r_1426_8_rvs)
   beta-D-fructose [cytoplasm] + urate [extracellular] -> beta-D-fructose [extracellular] + urate [cytoplasm]
   Genes: KLMA_50361

18280. antiport: D-fructose vs urate [e]<=>[c] (r_1434_10_fwd)
   D-fructose [extracellular] + urate [cytoplasm] -> D-fructose [cytoplasm] + urate [extracellular]
   Genes: KLMA_20402

18281. symport: D-fructose, H+ [e]<=>[c] (r_1334_10_rvs)
   H+ [cytoplasm] + D-fructose [cytoplasm] -> D-fructose [extracellular] + H+ [extracellular]
   Genes: KLMA_50362

18282. symport: D-fructose, H+ [e]<=>[c] (r_1334_10_fwd)
   D-fructose [extracellular] + H+ [extracellular] -> H+ [cytoplasm] + D-fructose [cytoplasm]
   Genes: KLMA_50362

18283. symport: D-fructose, H+ [e]<=>[c] (r_1334_11_rvs)
   H+ [cytoplasm] + D-fructose [cytoplasm] -> D-fructose [extracellular] + H+ [extracellular]
   Genes: KLMA_20402

18284. symport: D-fructose, H+ [e]<=>[c] (r_1334_11_fwd)
   D-fructose [extracellular] + H+ [extracellular] -> H+ [cytoplasm] + D-fructose [cytoplasm]
   Genes: KLMA_20402

18285. symport: D-fructose, H+ [e]<=>[c] (r_1334_12_rvs)
   H+ [cytoplasm] + D-fructose [cytoplasm] -> D-fructose [extracellular] + H+ [extracellular]
   Genes: KLMA_20580

18286. symport: D-fructose, H+ [e]<=>[c] (r_1334_12_fwd)
   D-fructose [extracellular] + H+ [extracellular] -> H+ [cytoplasm] + D-fructose [cytoplasm]
   Genes: KLMA_20580

18287. symport: D-fructose, H+ [e]<=>[c] (r_1334_13_rvs)
   H+ [cytoplasm] + D-fructose [cytoplasm] -> D-fructose [extracellular] + H+ [extracellular]
   Genes: KLMA_70050

18288. symport: D-fructose, H+ [e]<=>[c] (r_1334_13_fwd)
   D-fructose [extracellular] + H+ [extracellular] -> H+ [cytoplasm] + D-fructose [cytoplasm]
   Genes: KLMA_70050

18289. symport: D-fructose, H+ [e]<=>[c] (r_1334_14_rvs)
   H+ [cytoplasm] + D-fructose [cytoplasm] -> D-fructose [extracellular] + H+ [extracellular]
   Genes: KLMA_20830

18290. symport: D-fructose, H+ [e]<=>[c] (r_1334_14_fwd)
   D-fructose [extracellular] + H+ [extracellular] -> H+ [cytoplasm] + D-fructose [cytoplasm]
   Genes: KLMA_20830

18291. symport: D-fructose, H+ [e]<=>[c] (r_1334_15_rvs)
   H+ [cytoplasm] + D-fructose [cytoplasm] -> D-fructose [extracellular] + H+ [extracellular]
   Genes: KLMA_30010

18292. symport: D-fructose, H+ [e]<=>[c] (r_1334_15_fwd)
   D-fructose [extracellular] + H+ [extracellular] -> H+ [cytoplasm] + D-fructose [cytoplasm]
   Genes: KLMA_30010

18293. symport: D-fructose, H+ [e]<=>[c] (r_1334_16_rvs)
   H+ [cytoplasm] + D-fructose [cytoplasm] -> D-fructose [extracellular] + H+ [extracellular]
   Genes: KLMA_30728

18294. symport: D-fructose, H+ [e]<=>[c] (r_1334_16_fwd)
   D-fructose [extracellular] + H+ [extracellular] -> H+ [cytoplasm] + D-fructose [cytoplasm]
   Genes: KLMA_30728

18295. symport: D-fructose, H+ [e]<=>[c] (r_1334_17_rvs)
   H+ [cytoplasm] + D-fructose [cytoplasm] -> D-fructose [extracellular] + H+ [extracellular]
   Genes: KLMA_80005

18296. symport: D-fructose, H+ [e]<=>[c] (r_1334_17_fwd)
   D-fructose [extracellular] + H+ [extracellular] -> H+ [cytoplasm] + D-fructose [cytoplasm]
   Genes: KLMA_80005

18297. symport: D-fructose, H+ [e]<=>[c] (r_1334_18_rvs)
   H+ [cytoplasm] + D-fructose [cytoplasm] -> D-fructose [extracellular] + H+ [extracellular]
   Genes: KLMA_20638

18298. symport: D-fructose, H+ [e]<=>[c] (r_1334_18_fwd)
   D-fructose [extracellular] + H+ [extracellular] -> H+ [cytoplasm] + D-fructose [cytoplasm]
   Genes: KLMA_20638

18299. symport: D-fructose, H+ [e]<=>[c] (r_1334_19_rvs)
   H+ [cytoplasm] + D-fructose [cytoplasm] -> D-fructose [extracellular] + H+ [extracellular]
   Genes: KLMA_50363

18300. symport: D-fructose, H+ [e]<=>[c] (r_1334_19_fwd)
   D-fructose [extracellular] + H+ [extracellular] -> H+ [cytoplasm] + D-fructose [cytoplasm]
   Genes: KLMA_50363

18301. symport: D-fructose, H+ [e]<=>[c] (r_1334_1_rvs)
   H+ [cytoplasm] + D-fructose [cytoplasm] -> D-fructose [extracellular] + H+ [extracellular]
   Genes: KLMA_10545

18302. symport: D-fructose, H+ [e]<=>[c] (r_1334_1_fwd)
   D-fructose [extracellular] + H+ [extracellular] -> H+ [cytoplasm] + D-fructose [cytoplasm]
   Genes: KLMA_10545

18303. symport: D-fructose, H+ [e]<=>[c] (r_1334_20_rvs)
   H+ [cytoplasm] + D-fructose [cytoplasm] -> D-fructose [extracellular] + H+ [extracellular]
   Genes: KLMA_50364

18304. symport: D-fructose, H+ [e]<=>[c] (r_1334_20_fwd)
   D-fructose [extracellular] + H+ [extracellular] -> H+ [cytoplasm] + D-fructose [cytoplasm]
   Genes: KLMA_50364

18305. symport: D-fructose, H+ [e]<=>[c] (r_1334_21_rvs)
   H+ [cytoplasm] + D-fructose [cytoplasm] -> D-fructose [extracellular] + H+ [extracellular]
   Genes: KLMA_60507

18306. symport: D-fructose, H+ [e]<=>[c] (r_1334_21_fwd)
   D-fructose [extracellular] + H+ [extracellular] -> H+ [cytoplasm] + D-fructose [cytoplasm]
   Genes: KLMA_60507

18307. symport: D-fructose, H+ [e]<=>[c] (r_1334_22_rvs)
   H+ [cytoplasm] + D-fructose [cytoplasm] -> D-fructose [extracellular] + H+ [extracellular]
   Genes: KLMA_30607

18308. symport: D-fructose, H+ [e]<=>[c] (r_1334_22_fwd)
   D-fructose [extracellular] + H+ [extracellular] -> H+ [cytoplasm] + D-fructose [cytoplasm]
   Genes: KLMA_30607

18309. symport: D-fructose, H+ [e]<=>[c] (r_1334_23_rvs)
   H+ [cytoplasm] + D-fructose [cytoplasm] -> D-fructose [extracellular] + H+ [extracellular]
   Genes: KLMA_60180

18310. symport: D-fructose, H+ [e]<=>[c] (r_1334_23_fwd)
   D-fructose [extracellular] + H+ [extracellular] -> H+ [cytoplasm] + D-fructose [cytoplasm]
   Genes: KLMA_60180

18311. symport: D-fructose, H+ [e]<=>[c] (r_1334_24_rvs)
   H+ [cytoplasm] + D-fructose [cytoplasm] -> D-fructose [extracellular] + H+ [extracellular]
   Genes: KLMA_70145

18312. symport: D-fructose, H+ [e]<=>[c] (r_1334_24_fwd)
   D-fructose [extracellular] + H+ [extracellular] -> H+ [cytoplasm] + D-fructose [cytoplasm]
   Genes: KLMA_70145

18313. symport: D-fructose, H+ [e]<=>[c] (r_1334_25_rvs)
   H+ [cytoplasm] + D-fructose [cytoplasm] -> D-fructose [extracellular] + H+ [extracellular]
   Genes: KLMA_80101

18314. symport: D-fructose, H+ [e]<=>[c] (r_1334_25_fwd)
   D-fructose [extracellular] + H+ [extracellular] -> H+ [cytoplasm] + D-fructose [cytoplasm]
   Genes: KLMA_80101

18315. symport: D-fructose, H+ [e]<=>[c] (r_1334_2_rvs)
   H+ [cytoplasm] + D-fructose [cytoplasm] -> D-fructose [extracellular] + H+ [extracellular]
   Genes: KLMA_10546

18316. symport: D-fructose, H+ [e]<=>[c] (r_1334_2_fwd)
   D-fructose [extracellular] + H+ [extracellular] -> H+ [cytoplasm] + D-fructose [cytoplasm]
   Genes: KLMA_10546

18317. symport: D-fructose, H+ [e]<=>[c] (r_1334_3_rvs)
   H+ [cytoplasm] + D-fructose [cytoplasm] -> D-fructose [extracellular] + H+ [extracellular]
   Genes: KLMA_10547

18318. symport: D-fructose, H+ [e]<=>[c] (r_1334_3_fwd)
   D-fructose [extracellular] + H+ [extracellular] -> H+ [cytoplasm] + D-fructose [cytoplasm]
   Genes: KLMA_10547

18319. symport: D-fructose, H+ [e]<=>[c] (r_1334_4_rvs)
   H+ [cytoplasm] + D-fructose [cytoplasm] -> D-fructose [extracellular] + H+ [extracellular]
   Genes: KLMA_50032

18320. symport: D-fructose, H+ [e]<=>[c] (r_1334_4_fwd)
   D-fructose [extracellular] + H+ [extracellular] -> H+ [cytoplasm] + D-fructose [cytoplasm]
   Genes: KLMA_50032

18321. symport: D-fructose, H+ [e]<=>[c] (r_1334_5_rvs)
   H+ [cytoplasm] + D-fructose [cytoplasm] -> D-fructose [extracellular] + H+ [extracellular]
   Genes: KLMA_80389

18322. symport: D-fructose, H+ [e]<=>[c] (r_1334_5_fwd)
   D-fructose [extracellular] + H+ [extracellular] -> H+ [cytoplasm] + D-fructose [cytoplasm]
   Genes: KLMA_80389

18323. symport: D-fructose, H+ [e]<=>[c] (r_1334_6_rvs)
   H+ [cytoplasm] + D-fructose [cytoplasm] -> D-fructose [extracellular] + H+ [extracellular]
   Genes: KLMA_70003

18324. symport: D-fructose, H+ [e]<=>[c] (r_1334_6_fwd)
   D-fructose [extracellular] + H+ [extracellular] -> H+ [cytoplasm] + D-fructose [cytoplasm]
   Genes: KLMA_70003

18325. symport: D-fructose, H+ [e]<=>[c] (r_1334_7_rvs)
   H+ [cytoplasm] + D-fructose [cytoplasm] -> D-fructose [extracellular] + H+ [extracellular]
   Genes: KLMA_80273

18326. symport: D-fructose, H+ [e]<=>[c] (r_1334_7_fwd)
   D-fructose [extracellular] + H+ [extracellular] -> H+ [cytoplasm] + D-fructose [cytoplasm]
   Genes: KLMA_80273

18327. symport: D-fructose, H+ [e]<=>[c] (r_1334_8_rvs)
   H+ [cytoplasm] + D-fructose [cytoplasm] -> D-fructose [extracellular] + H+ [extracellular]
   Genes: KLMA_50360

18328. symport: D-fructose, H+ [e]<=>[c] (r_1334_8_fwd)
   D-fructose [extracellular] + H+ [extracellular] -> H+ [cytoplasm] + D-fructose [cytoplasm]
   Genes: KLMA_50360

18329. symport: D-fructose, H+ [e]<=>[c] (r_1334_9_rvs)
   H+ [cytoplasm] + D-fructose [cytoplasm] -> D-fructose [extracellular] + H+ [extracellular]
   Genes: KLMA_50361

18330. symport: D-fructose, H+ [e]<=>[c] (r_1334_9_fwd)
   D-fructose [extracellular] + H+ [extracellular] -> H+ [cytoplasm] + D-fructose [cytoplasm]
   Genes: KLMA_50361

18331. antiport: D-fructose vs urate [e]<=>[c] (r_1434_10_rvs)
   D-fructose [cytoplasm] + urate [extracellular] -> D-fructose [extracellular] + urate [cytoplasm]
   Genes: KLMA_20402

18332. antiport: D-fructose vs urate [e]<=>[c] (r_1434_11_fwd)
   D-fructose [extracellular] + urate [cytoplasm] -> D-fructose [cytoplasm] + urate [extracellular]
   Genes: KLMA_20580

18333. antiport: D-fructose vs urate [e]<=>[c] (r_1434_11_rvs)
   D-fructose [cytoplasm] + urate [extracellular] -> D-fructose [extracellular] + urate [cytoplasm]
   Genes: KLMA_20580

18334. antiport: D-fructose vs urate [e]<=>[c] (r_1434_12_fwd)
   D-fructose [extracellular] + urate [cytoplasm] -> D-fructose [cytoplasm] + urate [extracellular]
   Genes: KLMA_50363

18335. antiport: D-fructose vs urate [e]<=>[c] (r_1434_12_rvs)
   D-fructose [cytoplasm] + urate [extracellular] -> D-fructose [extracellular] + urate [cytoplasm]
   Genes: KLMA_50363

18336. antiport: D-fructose vs urate [e]<=>[c] (r_1434_13_fwd)
   D-fructose [extracellular] + urate [cytoplasm] -> D-fructose [cytoplasm] + urate [extracellular]
   Genes: KLMA_50364

18337. antiport: D-fructose vs urate [e]<=>[c] (r_1434_13_rvs)
   D-fructose [cytoplasm] + urate [extracellular] -> D-fructose [extracellular] + urate [cytoplasm]
   Genes: KLMA_50364

18338. antiport: D-fructose vs urate [e]<=>[c] (r_1434_14_fwd)
   D-fructose [extracellular] + urate [cytoplasm] -> D-fructose [cytoplasm] + urate [extracellular]
   Genes: KLMA_30607

18339. antiport: D-fructose vs urate [e]<=>[c] (r_1434_14_rvs)
   D-fructose [cytoplasm] + urate [extracellular] -> D-fructose [extracellular] + urate [cytoplasm]
   Genes: KLMA_30607

18340. antiport: D-fructose vs urate [e]<=>[c] (r_1434_15_fwd)
   D-fructose [extracellular] + urate [cytoplasm] -> D-fructose [cytoplasm] + urate [extracellular]
   Genes: KLMA_60180

18341. antiport: D-fructose vs urate [e]<=>[c] (r_1434_15_rvs)
   D-fructose [cytoplasm] + urate [extracellular] -> D-fructose [extracellular] + urate [cytoplasm]
   Genes: KLMA_60180

18342. antiport: D-fructose vs urate [e]<=>[c] (r_1434_16_fwd)
   D-fructose [extracellular] + urate [cytoplasm] -> D-fructose [cytoplasm] + urate [extracellular]
   Genes: KLMA_70145

18343. antiport: D-fructose vs urate [e]<=>[c] (r_1434_16_rvs)
   D-fructose [cytoplasm] + urate [extracellular] -> D-fructose [extracellular] + urate [cytoplasm]
   Genes: KLMA_70145

18344. antiport: D-fructose vs urate [e]<=>[c] (r_1434_1_fwd)
   D-fructose [extracellular] + urate [cytoplasm] -> D-fructose [cytoplasm] + urate [extracellular]
   Genes: KLMA_10545

18345. antiport: D-fructose vs urate [e]<=>[c] (r_1434_1_rvs)
   D-fructose [cytoplasm] + urate [extracellular] -> D-fructose [extracellular] + urate [cytoplasm]
   Genes: KLMA_10545

18346. antiport: D-fructose vs urate [e]<=>[c] (r_1434_2_fwd)
   D-fructose [extracellular] + urate [cytoplasm] -> D-fructose [cytoplasm] + urate [extracellular]
   Genes: KLMA_10546

18347. antiport: D-fructose vs urate [e]<=>[c] (r_1434_2_rvs)
   D-fructose [cytoplasm] + urate [extracellular] -> D-fructose [extracellular] + urate [cytoplasm]
   Genes: KLMA_10546

18348. antiport: D-fructose vs urate [e]<=>[c] (r_1434_3_fwd)
   D-fructose [extracellular] + urate [cytoplasm] -> D-fructose [cytoplasm] + urate [extracellular]
   Genes: KLMA_10547

18349. antiport: D-fructose vs urate [e]<=>[c] (r_1434_3_rvs)
   D-fructose [cytoplasm] + urate [extracellular] -> D-fructose [extracellular] + urate [cytoplasm]
   Genes: KLMA_10547

18350. antiport: D-fructose vs urate [e]<=>[c] (r_1434_4_fwd)
   D-fructose [extracellular] + urate [cytoplasm] -> D-fructose [cytoplasm] + urate [extracellular]
   Genes: KLMA_50032

18351. antiport: D-fructose vs urate [e]<=>[c] (r_1434_4_rvs)
   D-fructose [cytoplasm] + urate [extracellular] -> D-fructose [extracellular] + urate [cytoplasm]
   Genes: KLMA_50032

18352. antiport: D-fructose vs urate [e]<=>[c] (r_1434_5_fwd)
   D-fructose [extracellular] + urate [cytoplasm] -> D-fructose [cytoplasm] + urate [extracellular]
   Genes: KLMA_80389

18353. antiport: D-fructose vs urate [e]<=>[c] (r_1434_5_rvs)
   D-fructose [cytoplasm] + urate [extracellular] -> D-fructose [extracellular] + urate [cytoplasm]
   Genes: KLMA_80389

18354. antiport: D-fructose vs urate [e]<=>[c] (r_1434_6_fwd)
   D-fructose [extracellular] + urate [cytoplasm] -> D-fructose [cytoplasm] + urate [extracellular]
   Genes: KLMA_80273

18355. antiport: D-fructose vs urate [e]<=>[c] (r_1434_6_rvs)
   D-fructose [cytoplasm] + urate [extracellular] -> D-fructose [extracellular] + urate [cytoplasm]
   Genes: KLMA_80273

18356. antiport: D-fructose vs urate [e]<=>[c] (r_1434_7_fwd)
   D-fructose [extracellular] + urate [cytoplasm] -> D-fructose [cytoplasm] + urate [extracellular]
   Genes: KLMA_50360

18357. antiport: D-fructose vs urate [e]<=>[c] (r_1434_7_rvs)
   D-fructose [cytoplasm] + urate [extracellular] -> D-fructose [extracellular] + urate [cytoplasm]
   Genes: KLMA_50360

18358. antiport: D-fructose vs urate [e]<=>[c] (r_1434_8_fwd)
   D-fructose [extracellular] + urate [cytoplasm] -> D-fructose [cytoplasm] + urate [extracellular]
   Genes: KLMA_50361

18359. antiport: D-fructose vs urate [e]<=>[c] (r_1434_8_rvs)
   D-fructose [cytoplasm] + urate [extracellular] -> D-fructose [extracellular] + urate [cytoplasm]
   Genes: KLMA_50361

18360. antiport: D-fructose vs urate [e]<=>[c] (r_1434_9_fwd)
   D-fructose [extracellular] + urate [cytoplasm] -> D-fructose [cytoplasm] + urate [extracellular]
   Genes: KLMA_50362

18361. antiport: D-fructose vs urate [e]<=>[c] (r_1434_9_rvs)
   D-fructose [cytoplasm] + urate [extracellular] -> D-fructose [extracellular] + urate [cytoplasm]
   Genes: KLMA_50362

18362. diffusion: D-fructose [e]<=>[c] (r_1585_10_fwd)
   D-fructose [extracellular] -> D-fructose [cytoplasm]
   Genes: KLMA_50362

18363. diffusion: D-fructose [e]<=>[c] (r_1585_10_rvs)
   D-fructose [cytoplasm] -> D-fructose [extracellular]
   Genes: KLMA_50362

18364. diffusion: D-fructose [e]<=>[c] (r_1585_11_fwd)
   D-fructose [extracellular] -> D-fructose [cytoplasm]
   Genes: KLMA_20402

18365. diffusion: D-fructose [e]<=>[c] (r_1585_11_rvs)
   D-fructose [cytoplasm] -> D-fructose [extracellular]
   Genes: KLMA_20402

18366. diffusion: D-fructose [e]<=>[c] (r_1585_12_fwd)
   D-fructose [extracellular] -> D-fructose [cytoplasm]
   Genes: KLMA_20580

18367. diffusion: D-fructose [e]<=>[c] (r_1585_12_rvs)
   D-fructose [cytoplasm] -> D-fructose [extracellular]
   Genes: KLMA_20580

18368. diffusion: D-fructose [e]<=>[c] (r_1585_13_fwd)
   D-fructose [extracellular] -> D-fructose [cytoplasm]
   Genes: KLMA_70050

18369. diffusion: D-fructose [e]<=>[c] (r_1585_13_rvs)
   D-fructose [cytoplasm] -> D-fructose [extracellular]
   Genes: KLMA_70050

18370. diffusion: D-fructose [e]<=>[c] (r_1585_14_fwd)
   D-fructose [extracellular] -> D-fructose [cytoplasm]
   Genes: KLMA_20830

18371. diffusion: D-fructose [e]<=>[c] (r_1585_14_rvs)
   D-fructose [cytoplasm] -> D-fructose [extracellular]
   Genes: KLMA_20830

18372. diffusion: D-fructose [e]<=>[c] (r_1585_15_fwd)
   D-fructose [extracellular] -> D-fructose [cytoplasm]
   Genes: KLMA_30010

18373. diffusion: D-fructose [e]<=>[c] (r_1585_15_rvs)
   D-fructose [cytoplasm] -> D-fructose [extracellular]
   Genes: KLMA_30010

18374. diffusion: D-fructose [e]<=>[c] (r_1585_16_fwd)
   D-fructose [extracellular] -> D-fructose [cytoplasm]
   Genes: KLMA_30728

18375. diffusion: D-fructose [e]<=>[c] (r_1585_16_rvs)
   D-fructose [cytoplasm] -> D-fructose [extracellular]
   Genes: KLMA_30728

18376. diffusion: D-fructose [e]<=>[c] (r_1585_17_fwd)
   D-fructose [extracellular] -> D-fructose [cytoplasm]
   Genes: KLMA_80005

18377. diffusion: D-fructose [e]<=>[c] (r_1585_17_rvs)
   D-fructose [cytoplasm] -> D-fructose [extracellular]
   Genes: KLMA_80005

18378. diffusion: D-fructose [e]<=>[c] (r_1585_18_fwd)
   D-fructose [extracellular] -> D-fructose [cytoplasm]
   Genes: KLMA_20638

18379. diffusion: D-fructose [e]<=>[c] (r_1585_18_rvs)
   D-fructose [cytoplasm] -> D-fructose [extracellular]
   Genes: KLMA_20638

18380. diffusion: D-fructose [e]<=>[c] (r_1585_19_fwd)
   D-fructose [extracellular] -> D-fructose [cytoplasm]
   Genes: KLMA_50363

18381. diffusion: D-fructose [e]<=>[c] (r_1585_19_rvs)
   D-fructose [cytoplasm] -> D-fructose [extracellular]
   Genes: KLMA_50363

18382. diffusion: D-fructose [e]<=>[c] (r_1585_1_fwd)
   D-fructose [extracellular] -> D-fructose [cytoplasm]
   Genes: KLMA_10545

18383. diffusion: D-fructose [e]<=>[c] (r_1585_1_rvs)
   D-fructose [cytoplasm] -> D-fructose [extracellular]
   Genes: KLMA_10545

18384. diffusion: D-fructose [e]<=>[c] (r_1585_20_fwd)
   D-fructose [extracellular] -> D-fructose [cytoplasm]
   Genes: KLMA_50364

18385. diffusion: D-fructose [e]<=>[c] (r_1585_20_rvs)
   D-fructose [cytoplasm] -> D-fructose [extracellular]
   Genes: KLMA_50364

18386. diffusion: D-fructose [e]<=>[c] (r_1585_21_fwd)
   D-fructose [extracellular] -> D-fructose [cytoplasm]
   Genes: KLMA_60507

18387. diffusion: D-fructose [e]<=>[c] (r_1585_21_rvs)
   D-fructose [cytoplasm] -> D-fructose [extracellular]
   Genes: KLMA_60507

18388. diffusion: D-fructose [e]<=>[c] (r_1585_22_fwd)
   D-fructose [extracellular] -> D-fructose [cytoplasm]
   Genes: KLMA_30607

18389. diffusion: D-fructose [e]<=>[c] (r_1585_22_rvs)
   D-fructose [cytoplasm] -> D-fructose [extracellular]
   Genes: KLMA_30607

18390. diffusion: D-fructose [e]<=>[c] (r_1585_23_fwd)
   D-fructose [extracellular] -> D-fructose [cytoplasm]
   Genes: KLMA_60180

18391. diffusion: D-fructose [e]<=>[c] (r_1585_23_rvs)
   D-fructose [cytoplasm] -> D-fructose [extracellular]
   Genes: KLMA_60180

18392. diffusion: D-fructose [e]<=>[c] (r_1585_24_fwd)
   D-fructose [extracellular] -> D-fructose [cytoplasm]
   Genes: KLMA_40096

18393. diffusion: D-fructose [e]<=>[c] (r_1585_24_rvs)
   D-fructose [cytoplasm] -> D-fructose [extracellular]
   Genes: KLMA_40096

18394. diffusion: D-fructose [e]<=>[c] (r_1585_25_fwd)
   D-fructose [extracellular] -> D-fructose [cytoplasm]
   Genes: KLMA_20544

18395. diffusion: D-fructose [e]<=>[c] (r_1585_25_rvs)
   D-fructose [cytoplasm] -> D-fructose [extracellular]
   Genes: KLMA_20544

18396. diffusion: D-fructose [e]<=>[c] (r_1585_26_fwd)
   D-fructose [extracellular] -> D-fructose [cytoplasm]
   Genes: KLMA_70145

18397. diffusion: D-fructose [e]<=>[c] (r_1585_26_rvs)
   D-fructose [cytoplasm] -> D-fructose [extracellular]
   Genes: KLMA_70145

18398. diffusion: D-fructose [e]<=>[c] (r_1585_27_fwd)
   D-fructose [extracellular] -> D-fructose [cytoplasm]
   Genes: KLMA_80101

18399. diffusion: D-fructose [e]<=>[c] (r_1585_27_rvs)
   D-fructose [cytoplasm] -> D-fructose [extracellular]
   Genes: KLMA_80101

18400. diffusion: D-fructose [e]<=>[c] (r_1585_2_fwd)
   D-fructose [extracellular] -> D-fructose [cytoplasm]
   Genes: KLMA_10546

18401. diffusion: D-fructose [e]<=>[c] (r_1585_2_rvs)
   D-fructose [cytoplasm] -> D-fructose [extracellular]
   Genes: KLMA_10546

18402. diffusion: D-fructose [e]<=>[c] (r_1585_3_fwd)
   D-fructose [extracellular] -> D-fructose [cytoplasm]
   Genes: KLMA_10547

18403. diffusion: D-fructose [e]<=>[c] (r_1585_3_rvs)
   D-fructose [cytoplasm] -> D-fructose [extracellular]
   Genes: KLMA_10547

18404. diffusion: D-fructose [e]<=>[c] (r_1585_4_fwd)
   D-fructose [extracellular] -> D-fructose [cytoplasm]
   Genes: KLMA_50032

18405. diffusion: D-fructose [e]<=>[c] (r_1585_4_rvs)
   D-fructose [cytoplasm] -> D-fructose [extracellular]
   Genes: KLMA_50032

18406. diffusion: D-fructose [e]<=>[c] (r_1585_5_fwd)
   D-fructose [extracellular] -> D-fructose [cytoplasm]
   Genes: KLMA_80389

18407. diffusion: D-fructose [e]<=>[c] (r_1585_5_rvs)
   D-fructose [cytoplasm] -> D-fructose [extracellular]
   Genes: KLMA_80389

18408. diffusion: D-fructose [e]<=>[c] (r_1585_6_fwd)
   D-fructose [extracellular] -> D-fructose [cytoplasm]
   Genes: KLMA_70003

18409. diffusion: D-fructose [e]<=>[c] (r_1585_6_rvs)
   D-fructose [cytoplasm] -> D-fructose [extracellular]
   Genes: KLMA_70003

18410. diffusion: D-fructose [e]<=>[c] (r_1585_7_fwd)
   D-fructose [extracellular] -> D-fructose [cytoplasm]
   Genes: KLMA_80273

18411. diffusion: D-fructose [e]<=>[c] (r_1585_7_rvs)
   D-fructose [cytoplasm] -> D-fructose [extracellular]
   Genes: KLMA_80273

18412. diffusion: D-fructose [e]<=>[c] (r_1585_8_fwd)
   D-fructose [extracellular] -> D-fructose [cytoplasm]
   Genes: KLMA_50360

18413. diffusion: D-fructose [e]<=>[c] (r_1585_8_rvs)
   D-fructose [cytoplasm] -> D-fructose [extracellular]
   Genes: KLMA_50360

18414. diffusion: D-fructose [e]<=>[c] (r_1585_9_fwd)
   D-fructose [extracellular] -> D-fructose [cytoplasm]
   Genes: KLMA_50361

18415. diffusion: D-fructose [e]<=>[c] (r_1585_9_rvs)
   D-fructose [cytoplasm] -> D-fructose [extracellular]
   Genes: KLMA_50361

18416. diffusion: urate [e]<=>[c] (r_1719_1_fwd)
   urate [cytoplasm] -> urate [extracellular]
   Genes: KLMA_20691

18417. antiport: beta-D-fructose vs urate [e]<=>[c] (r_1426_9_rvs)
   beta-D-fructose [cytoplasm] + urate [extracellular] -> beta-D-fructose [extracellular] + urate [cytoplasm]
   Genes: KLMA_50362

18418. diffusion: urate [e]<=>[c] (r_1719_2_fwd)
   urate [cytoplasm] -> urate [extracellular]
   Genes: KLMA_60040

18419. diffusion: urate [e]<=>[c] (r_1719_1_rvs)
   urate [extracellular] -> urate [cytoplasm]
   Genes: KLMA_20691

18420. diffusion: urate [e]<=>[c] (r_1719_3_fwd)
   urate [cytoplasm] -> urate [extracellular]
   Genes: KLMA_20459

18421. diffusion: urate [e]<=>[c] (r_1719_2_rvs)
   urate [extracellular] -> urate [cytoplasm]
   Genes: KLMA_60040

18422. diffusion: urate [e]<=>[c] (r_1719_4_fwd)
   urate [cytoplasm] -> urate [extracellular]
   Genes: KLMA_80367

18423. diffusion: urate [e]<=>[c] (r_1719_3_rvs)
   urate [extracellular] -> urate [cytoplasm]
   Genes: KLMA_20459

18424. diffusion: urate [e]<=>[c] (r_1719_5_fwd)
   urate [cytoplasm] -> urate [extracellular]
   Genes: KLMA_50592

18425. diffusion: urate [e]<=>[c] (r_1719_4_rvs)
   urate [extracellular] -> urate [cytoplasm]
   Genes: KLMA_80367

18426. diffusion: urate [e]<=>[c] (r_1719_6_fwd)
   urate [cytoplasm] -> urate [extracellular]
   Genes: KLMA_10712

18427. diffusion: urate [e]<=>[c] (r_1719_5_rvs)
   urate [extracellular] -> urate [cytoplasm]
   Genes: KLMA_50592

18428. diffusion: urate [e]<=>[c] (r_1719_7_fwd)
   urate [cytoplasm] -> urate [extracellular]
   Genes: KLMA_50274

18429. diffusion: urate [e]<=>[c] (r_1719_6_rvs)
   urate [extracellular] -> urate [cytoplasm]
   Genes: KLMA_10712

18430. diffusion: urate [e]<=>[c] (r_1719_7_rvs)
   urate [extracellular] -> urate [cytoplasm]
   Genes: KLMA_50274

18431. diffusion: beta-D-fructose [e]<=>[c] (r_1568_10_fwd)
   beta-D-fructose [extracellular] -> beta-D-fructose [cytoplasm]
   Genes: KLMA_50362

18432. diffusion: beta-D-fructose [e]<=>[c] (r_1568_10_rvs)
   beta-D-fructose [cytoplasm] -> beta-D-fructose [extracellular]
   Genes: KLMA_50362

18433. diffusion: beta-D-fructose [e]<=>[c] (r_1568_11_fwd)
   beta-D-fructose [extracellular] -> beta-D-fructose [cytoplasm]
   Genes: KLMA_20402

18434. diffusion: beta-D-fructose [e]<=>[c] (r_1568_11_rvs)
   beta-D-fructose [cytoplasm] -> beta-D-fructose [extracellular]
   Genes: KLMA_20402

18435. diffusion: beta-D-fructose [e]<=>[c] (r_1568_12_fwd)
   beta-D-fructose [extracellular] -> beta-D-fructose [cytoplasm]
   Genes: KLMA_20580

18436. diffusion: beta-D-fructose [e]<=>[c] (r_1568_12_rvs)
   beta-D-fructose [cytoplasm] -> beta-D-fructose [extracellular]
   Genes: KLMA_20580

18437. diffusion: beta-D-fructose [e]<=>[c] (r_1568_13_fwd)
   beta-D-fructose [extracellular] -> beta-D-fructose [cytoplasm]
   Genes: KLMA_70050

18438. diffusion: beta-D-fructose [e]<=>[c] (r_1568_13_rvs)
   beta-D-fructose [cytoplasm] -> beta-D-fructose [extracellular]
   Genes: KLMA_70050

18439. diffusion: beta-D-fructose [e]<=>[c] (r_1568_14_fwd)
   beta-D-fructose [extracellular] -> beta-D-fructose [cytoplasm]
   Genes: KLMA_20830

18440. diffusion: beta-D-fructose [e]<=>[c] (r_1568_14_rvs)
   beta-D-fructose [cytoplasm] -> beta-D-fructose [extracellular]
   Genes: KLMA_20830

18441. diffusion: beta-D-fructose [e]<=>[c] (r_1568_15_fwd)
   beta-D-fructose [extracellular] -> beta-D-fructose [cytoplasm]
   Genes: KLMA_30010

18442. diffusion: beta-D-fructose [e]<=>[c] (r_1568_15_rvs)
   beta-D-fructose [cytoplasm] -> beta-D-fructose [extracellular]
   Genes: KLMA_30010

18443. diffusion: beta-D-fructose [e]<=>[c] (r_1568_16_fwd)
   beta-D-fructose [extracellular] -> beta-D-fructose [cytoplasm]
   Genes: KLMA_30728

18444. diffusion: beta-D-fructose [e]<=>[c] (r_1568_16_rvs)
   beta-D-fructose [cytoplasm] -> beta-D-fructose [extracellular]
   Genes: KLMA_30728

18445. diffusion: beta-D-fructose [e]<=>[c] (r_1568_17_fwd)
   beta-D-fructose [extracellular] -> beta-D-fructose [cytoplasm]
   Genes: KLMA_80005

18446. diffusion: beta-D-fructose [e]<=>[c] (r_1568_17_rvs)
   beta-D-fructose [cytoplasm] -> beta-D-fructose [extracellular]
   Genes: KLMA_80005

18447. diffusion: beta-D-fructose [e]<=>[c] (r_1568_18_fwd)
   beta-D-fructose [extracellular] -> beta-D-fructose [cytoplasm]
   Genes: KLMA_20638

18448. diffusion: beta-D-fructose [e]<=>[c] (r_1568_18_rvs)
   beta-D-fructose [cytoplasm] -> beta-D-fructose [extracellular]
   Genes: KLMA_20638

18449. diffusion: beta-D-fructose [e]<=>[c] (r_1568_19_fwd)
   beta-D-fructose [extracellular] -> beta-D-fructose [cytoplasm]
   Genes: KLMA_50363

18450. diffusion: beta-D-fructose [e]<=>[c] (r_1568_19_rvs)
   beta-D-fructose [cytoplasm] -> beta-D-fructose [extracellular]
   Genes: KLMA_50363

18451. diffusion: beta-D-fructose [e]<=>[c] (r_1568_1_fwd)
   beta-D-fructose [extracellular] -> beta-D-fructose [cytoplasm]
   Genes: KLMA_10545

18452. diffusion: beta-D-fructose [e]<=>[c] (r_1568_1_rvs)
   beta-D-fructose [cytoplasm] -> beta-D-fructose [extracellular]
   Genes: KLMA_10545

18453. diffusion: beta-D-fructose [e]<=>[c] (r_1568_20_fwd)
   beta-D-fructose [extracellular] -> beta-D-fructose [cytoplasm]
   Genes: KLMA_50364

18454. diffusion: beta-D-fructose [e]<=>[c] (r_1568_20_rvs)
   beta-D-fructose [cytoplasm] -> beta-D-fructose [extracellular]
   Genes: KLMA_50364

18455. diffusion: beta-D-fructose [e]<=>[c] (r_1568_21_fwd)
   beta-D-fructose [extracellular] -> beta-D-fructose [cytoplasm]
   Genes: KLMA_60507

18456. diffusion: beta-D-fructose [e]<=>[c] (r_1568_21_rvs)
   beta-D-fructose [cytoplasm] -> beta-D-fructose [extracellular]
   Genes: KLMA_60507

18457. diffusion: beta-D-fructose [e]<=>[c] (r_1568_22_fwd)
   beta-D-fructose [extracellular] -> beta-D-fructose [cytoplasm]
   Genes: KLMA_30607

18458. diffusion: beta-D-fructose [e]<=>[c] (r_1568_22_rvs)
   beta-D-fructose [cytoplasm] -> beta-D-fructose [extracellular]
   Genes: KLMA_30607

18459. diffusion: beta-D-fructose [e]<=>[c] (r_1568_23_fwd)
   beta-D-fructose [extracellular] -> beta-D-fructose [cytoplasm]
   Genes: KLMA_60180

18460. diffusion: beta-D-fructose [e]<=>[c] (r_1568_23_rvs)
   beta-D-fructose [cytoplasm] -> beta-D-fructose [extracellular]
   Genes: KLMA_60180

18461. diffusion: beta-D-fructose [e]<=>[c] (r_1568_24_fwd)
   beta-D-fructose [extracellular] -> beta-D-fructose [cytoplasm]
   Genes: KLMA_40096

18462. diffusion: beta-D-fructose [e]<=>[c] (r_1568_24_rvs)
   beta-D-fructose [cytoplasm] -> beta-D-fructose [extracellular]
   Genes: KLMA_40096

18463. diffusion: beta-D-fructose [e]<=>[c] (r_1568_25_fwd)
   beta-D-fructose [extracellular] -> beta-D-fructose [cytoplasm]
   Genes: KLMA_20544

18464. diffusion: beta-D-fructose [e]<=>[c] (r_1568_25_rvs)
   beta-D-fructose [cytoplasm] -> beta-D-fructose [extracellular]
   Genes: KLMA_20544

18465. diffusion: beta-D-fructose [e]<=>[c] (r_1568_26_fwd)
   beta-D-fructose [extracellular] -> beta-D-fructose [cytoplasm]
   Genes: KLMA_70145

18466. diffusion: beta-D-fructose [e]<=>[c] (r_1568_26_rvs)
   beta-D-fructose [cytoplasm] -> beta-D-fructose [extracellular]
   Genes: KLMA_70145

18467. diffusion: beta-D-fructose [e]<=>[c] (r_1568_27_fwd)
   beta-D-fructose [extracellular] -> beta-D-fructose [cytoplasm]
   Genes: KLMA_80101

18468. diffusion: beta-D-fructose [e]<=>[c] (r_1568_27_rvs)
   beta-D-fructose [cytoplasm] -> beta-D-fructose [extracellular]
   Genes: KLMA_80101

18469. diffusion: beta-D-fructose [e]<=>[c] (r_1568_2_fwd)
   beta-D-fructose [extracellular] -> beta-D-fructose [cytoplasm]
   Genes: KLMA_10546

18470. diffusion: beta-D-fructose [e]<=>[c] (r_1568_2_rvs)
   beta-D-fructose [cytoplasm] -> beta-D-fructose [extracellular]
   Genes: KLMA_10546

18471. diffusion: beta-D-fructose [e]<=>[c] (r_1568_3_fwd)
   beta-D-fructose [extracellular] -> beta-D-fructose [cytoplasm]
   Genes: KLMA_10547

18472. diffusion: beta-D-fructose [e]<=>[c] (r_1568_3_rvs)
   beta-D-fructose [cytoplasm] -> beta-D-fructose [extracellular]
   Genes: KLMA_10547

18473. diffusion: beta-D-fructose [e]<=>[c] (r_1568_4_fwd)
   beta-D-fructose [extracellular] -> beta-D-fructose [cytoplasm]
   Genes: KLMA_50032

18474. diffusion: beta-D-fructose [e]<=>[c] (r_1568_4_rvs)
   beta-D-fructose [cytoplasm] -> beta-D-fructose [extracellular]
   Genes: KLMA_50032

18475. diffusion: beta-D-fructose [e]<=>[c] (r_1568_5_fwd)
   beta-D-fructose [extracellular] -> beta-D-fructose [cytoplasm]
   Genes: KLMA_80389

18476. diffusion: beta-D-fructose [e]<=>[c] (r_1568_5_rvs)
   beta-D-fructose [cytoplasm] -> beta-D-fructose [extracellular]
   Genes: KLMA_80389

18477. diffusion: beta-D-fructose [e]<=>[c] (r_1568_6_fwd)
   beta-D-fructose [extracellular] -> beta-D-fructose [cytoplasm]
   Genes: KLMA_70003

18478. diffusion: beta-D-fructose [e]<=>[c] (r_1568_6_rvs)
   beta-D-fructose [cytoplasm] -> beta-D-fructose [extracellular]
   Genes: KLMA_70003

18479. diffusion: beta-D-fructose [e]<=>[c] (r_1568_7_fwd)
   beta-D-fructose [extracellular] -> beta-D-fructose [cytoplasm]
   Genes: KLMA_80273

18480. diffusion: beta-D-fructose [e]<=>[c] (r_1568_7_rvs)
   beta-D-fructose [cytoplasm] -> beta-D-fructose [extracellular]
   Genes: KLMA_80273

18481. diffusion: beta-D-fructose [e]<=>[c] (r_1568_8_fwd)
   beta-D-fructose [extracellular] -> beta-D-fructose [cytoplasm]
   Genes: KLMA_50360

18482. diffusion: beta-D-fructose [e]<=>[c] (r_1568_8_rvs)
   beta-D-fructose [cytoplasm] -> beta-D-fructose [extracellular]
   Genes: KLMA_50360

18483. diffusion: beta-D-fructose [e]<=>[c] (r_1568_9_fwd)
   beta-D-fructose [extracellular] -> beta-D-fructose [cytoplasm]
   Genes: KLMA_50361

18484. diffusion: beta-D-fructose [e]<=>[c] (r_1568_9_rvs)
   beta-D-fructose [cytoplasm] -> beta-D-fructose [extracellular]
   Genes: KLMA_50361

18485. symport: beta-D-glucose, H+ [e]<=>[c] (r_1324_10_fwd)
   H+ [extracellular] + beta-D-glucose [extracellular] -> H+ [cytoplasm] + beta-D-glucose [cytoplasm]
   Genes: KLMA_50362

18486. symport: beta-D-glucose, H+ [e]<=>[c] (r_1324_10_rvs)
   H+ [cytoplasm] + beta-D-glucose [cytoplasm] -> H+ [extracellular] + beta-D-glucose [extracellular]
   Genes: KLMA_50362

18487. symport: beta-D-glucose, H+ [e]<=>[c] (r_1324_11_fwd)
   H+ [extracellular] + beta-D-glucose [extracellular] -> H+ [cytoplasm] + beta-D-glucose [cytoplasm]
   Genes: KLMA_20402

18488. symport: beta-D-glucose, H+ [e]<=>[c] (r_1324_11_rvs)
   H+ [cytoplasm] + beta-D-glucose [cytoplasm] -> H+ [extracellular] + beta-D-glucose [extracellular]
   Genes: KLMA_20402

18489. symport: beta-D-glucose, H+ [e]<=>[c] (r_1324_12_fwd)
   H+ [extracellular] + beta-D-glucose [extracellular] -> H+ [cytoplasm] + beta-D-glucose [cytoplasm]
   Genes: KLMA_20580